Propanoate metabolism in an organism or community that the file does not name
Subsystem of Oleispira_sp_MAG_03_testmultiplegenomes (TheMEMOLab/SalmonMicrobialGenomeAtlas_SMGA), a genome-scale metabolic model of an organism or community that the file does not name. It holds 3 reactions and 4 genes.
The model file names no subsystems; reactions are grouped by the subsystem or pathway that their identifiers have in BiGG, VMH, KEGG or MetaCyc, so a group may be only a fragment of its pathway.

1. Propionyladenylate CoA propionyltransferase, EC 6.2.1.1, 6.2.1.17
   CoA + Propinol adenylate -> H+ + AMP + Propanoyl-CoA  (cytosol)
   Genes: Oleispira_sp._MAG_03__testmultiplegenomes.RAST.CDS.9 or Oleispira_sp._MAG_03__testmultiplegenomes.RAST.CDS.2214

2. propanoyl CoA phosphate propanoyltransferase, EC 2.3.1.-, 2.3.1.222, 2.3.1.8
   Phosphate + Propanoyl-CoA <-> CoA + Propanoyl phosphate  (cytosol)
   Genes: Oleispira_sp._MAG_03__testmultiplegenomes.RAST.CDS.2319

3. R02528, EC 1.1.1.-
   H+ + NADPH + Methylglyoxal <-> NADP+ + Acetol cytosol  (cytosol)
   Genes: Oleispira_sp._MAG_03__testmultiplegenomes.RAST.CDS.1252

Genes: Oleispira_sp._MAG_03__testmultiplegenomes.RAST.CDS.2319, Oleispira_sp._MAG_03__testmultiplegenomes.RAST.CDS.9, Oleispira_sp._MAG_03__testmultiplegenomes.RAST.CDS.2214, Oleispira_sp._MAG_03__testmultiplegenomes.RAST.CDS.1252